Path2Models BMID000000141661: Starch and sucrose metabolism
Organism: Yersinia pseudotuberculosis serotype I (strain IP32953)
26 reactions and 26 genes.
The model assigns no subsystems; reactions are grouped by the KEGG pathway of their KEGG reaction, so a group may be only a fragment of its pathway. Arrows are two-way because the pipeline did not curate directions.

1. alpha-D-Glucose 6-phosphate ketol-isomerase (MNXR35757_i), EC 5.3.1.9
   beta-D-fructofuranose 6-phosphate(2-) <-> alpha-D-glucose 6-phosphate(2-)  (intracellular)
   Genes: YPTB3649

2. alpha-D-Glucose 1-phosphate 1,6-phosphomutase (MNXR34277_i), EC 5.4.2.10, 5.4.2.2, 5.4.2.5, 5.4.2.6, 5.4.2.8
   alpha-D-glucose 6-phosphate(2-) <-> alpha-D-glucose 1-phosphate(2-)  (intracellular)
   Genes: YPTB2923

3. UTP:alpha-D-glucose-1-phosphate uridylyltransferase (MNXR37123_i), EC 2.7.7.9
   H(+) + diphosphate(3-) + UDP-D-glucose(2-) <-> H(+) + UTP (3-) + alpha-D-glucose 1-phosphate(2-)  (intracellular)
   Genes: YPTB1551 or YPTB1552

4. UDP-glucose glucophosphohydrolase (MNXR39729_i), EC 3.6.1.45, 3.6.1.8, 3.6.1.9
   H2O + UDP-D-glucose(2-) <-> 2 H(+) + UMP(2-) + alpha-D-glucose 1-phosphate(2-)  (intracellular)
   Genes: YPTB0753

5. CTP:alpha-D-glucose-1-phosphate cytidylyltransferase (MNXR33817_i), EC 2.7.7.33
   H(+) + diphosphate(3-) + CDP-D-glucose(2-) <-> H(+) + CTP(3-) + alpha-D-glucose 1-phosphate(2-)  (intracellular)
   Genes: YPTB0999

6. ATP:alpha-D-glucose-1-phosphate adenylyltransferase (MNXR33815_i), EC 2.7.7.27
   H(+) + ATP + alpha-D-glucose 1-phosphate(2-) <-> diphosphate(3-) + ADP-D-glucose  (intracellular)
   Genes: YPTB3785

7. ADP-glucose:1,4-alpha-D-glucan 4-alpha-D-glucosyltransferase (MNXR59368_i), EC 2.4.1.21
   linear maltodextrin + ADP <-> ADP-D-glucose + linear maltodextrin  (intracellular)
   Genes: YPTB3784

8. 1,4-alpha-D-Glucan:1,4-alpha-D-glucan 6-alpha-D-(1,4-alpha-D-glucano)-transferase (MNXR59322_i), EC 2.4.1.18
   linear maltodextrin <-> starch  (intracellular)
   Genes: YPTB3787

9. 1,4-alpha-D-Glucan glucanohydrolase (MNXR14946_i), EC 3.2.1.1
   starch <-> starch + H2O  (intracellular)
   Genes: YPTB3909

10. 1,4-alpha-D-Glucan:orthophosphate alpha-D-glucosyltransferase (MNXR59323_i), EC 2.4.1.1
   linear maltodextrin + alpha-D-glucose 1-phosphate(2-) <-> starch + phosphate  (intracellular)
   Genes: YPTB3775 or YPTB3783

11. R09995 (MNXR61295_i)
   alpha,alpha-trehalose <-> starch  (intracellular)
   Genes: YPTB3786

12. 1,4-alpha-D-Glucan:1,4-alpha-D-glucan 4-alpha-D-glycosyltransferase (MNXR59801_i), EC 2.4.1.25
   maltose <-> D-glucopyranose + linear maltodextrin  (intracellular)
   Genes: YPTB3774 or YPTB0922 or YPTB3093

13. alpha,alpha-Trehalose-6-phosphate phosphoglucohydrolase (MNXR55962_i), EC 3.2.1.122, 3.2.1.93
   H2O + alpha,alpha-trehalose 6-phosphate(2-) <-> D-glucopyranose + beta-D-glucose 6-phosphate(2-)  (intracellular)
   Genes: YPTB3537

14. ATP:alpha-D-glucose 6-phosphotransferase (MNXR14890_i), EC 2.7.1.1, 2.7.1.2
   H(+) + alpha-D-glucose 6-phosphate(2-) + ADP <-> ATP + alpha-D-glucose  (intracellular)
   Genes: YPTB2700

15. sucrose alpha-glucohydrolase (MNXR11052_i), EC 3.2.1.20, 3.2.1.21, 3.2.1.22, 3.2.1.26, 3.2.1.48
   sucrose + H2O <-> beta-D-fructofuranose + alpha-D-glucose  (intracellular)
   Genes: YPTB0922 or YPTB3093

16. D-Glucoside glucohydrolase (MNXR59493_i), EC 3.2.1.21
   H2O + D-glucoside <-> a primary alcohol + alpha-D-glucose  (intracellular)
   Genes: YPTB1055 or YPTB3439

17. maltose glucohydrolase (MNXR14508_i), EC 3.2.1.20
   maltose + H2O <-> 2 alpha-D-glucose  (intracellular)
   Genes: YPTB0922 or YPTB3093 or YPTB3774

18. alpha-D-Glucose 6-phosphate phosphohydrolase (MNXR14892_i), EC 3.1.3.9
   H2O + alpha-D-glucose 6-phosphate(2-) <-> phosphate + alpha-D-glucose  (intracellular)
   Genes: YPTB2700

19. ATP:D-fructose 6-phosphotransferase (MNXR35952_i), EC 2.7.1.1, 2.7.1.4
   H(+) + ADP + beta-D-fructofuranose 6-phosphate(2-) <-> beta-D-fructofuranose + ATP  (intracellular)
   Genes: YPTB0914

20. UDP-glucose:NAD+ 6-oxidoreductase (MNXR24865_i), EC 1.1.1.22
   H2O + UDP-D-glucose(2-) + 2 NAD(+) <-> 3 H(+) + 2 NADH(2-) + UDP-alpha-D-glucuronate(3-)  (intracellular)
   Genes: YPTB2100

21. Pectin pectylhydrolase (MNXR35715_i), EC 3.1.1.11
   H2O + a pectin <-> methanol + Pectate  (intracellular)
   Genes: YPTB0569

22. R02780 (MNXR15148_i), EC 2.7.1.69
   2 H(+) + alpha,alpha-trehalose 6-phosphate(2-) + Protein histidine <-> alpha,alpha-trehalose + Protein N(pi)-phospho-L-histidine  (intracellular)
   Genes: YPTB2717 or YPTB3536

23. Protein-N(pai)-phosphohistidine:sugar N(pai)-phosphotransferase (MNXR15560_i), EC 2.7.1.69
   2 H(+) + maltose 6'-phosphate(2-) + Protein histidine <-> maltose + Protein N(pi)-phospho-L-histidine  (intracellular)
   Genes: YPTB2717

24. 1,4-beta-D-Glucan glucohydrolase (MNXR35780_i), EC 3.2.1.21
   H2O + Cellulose <-> beta-D-glucose + Cellulose  (intracellular)
   Genes: YPTB1055 or YPTB3439

25. cellobiose glucohydrolase (MNXR14507_i), EC 3.2.1.21
   H2O + cellobiose <-> 2 beta-D-glucose  (intracellular)
   Genes: YPTB1055 or YPTB3439

26. 1,4-(1,3;1,4)-beta-D-Glucan 4-glucanohydrolase (MNXR35779_i), EC 3.2.1.4, 3.2.1.91
   H2O + Cellulose <-> cellobiose + Cellulose  (intracellular)
   Genes: YPTB3837